One subsystem of AGORA2 Enterococcus faecium E0164, a genome-scale metabolic model of Enterococcus faecium E0164, version 2.01: 57 reactions and 31 genes.

1. Adenylate Kinase, EC 2.7.4.3
   AMP + ATP <=> 2 ADP  (cytosol)
   Genes: 1138882.3.1458_17.peg

2. Adentylate Kinase (GTP), EC 2.7.4.10, 2.7.4.4
   AMP + GTP <=> ADP + GDP  (cytosol)
   Genes: 1138882.3.1458_17.peg

3. Adenylate Cyclase, EC 4.6.1.1
   ATP => 3,5-cyclic AMP(1-) + Diphosphate  (cytosol)
   Genes: OGC_RS13655 or OGC_RS13655

4. ADPribose Diphosphatase, EC 3.6.1.13
   ADPribose + Water => AMP + 2 proton + alpha-D-Ribose 5-phosphate  (cytosol)
   Genes: OGC_RS11265

5. 3, 5-Bisphosphate Nucleotidase, EC 3.1.3.7, 3.1.3.97
   Water + adenosine 3,5-bismonophosphate(4-) => AMP + hydrogenphosphate  (cytosol)

6. ATPcytidine 5-Phosphotransferase, EC 2.7.1.213, 2.7.1.48
   ATP + Cytidine => ADP + CMP + proton  (cytosol)
   Genes: OGC_RS12455

7. cytidine kinase (GTP), EC 2.7.1.213, 2.7.1.48
   Cytidine + GTP => CMP + GDP + proton  (cytosol)
   Genes: OGC_RS12455

8. Cytidylate Kinase (CMP), EC 2.7.4.14, 2.7.4.25
   ATP + CMP <=> ADP + CDP  (cytosol)
   Genes: OGC_RS06175

9. adenylate kinase (CTP)
   AMP + CTP <=> ADP + CDP  (cytosol)
   Genes: 1138882.3.1458_17.peg

10. Nucleoside-Diphosphate Kinase (ATP:CDP), EC 2.7.4.6
   ATP + CDP <=> ADP + CTP  (cytosol)
   Genes: OGC_RS10930

11. ribonucleoside-triphosphate reductase (CTP), EC 1.17.4.2
   CTP + Reduced thioredoxin => dCTP + Water + Oxidized thioredoxin  (cytosol)
   Genes: OGC_RS15050

12. adenylate kinase (dCTP)
   AMP + dCTP <=> ADP + dCDP  (cytosol)
   Genes: 1138882.3.1458_17.peg

13. Cytidylate Kinase (dCMP), EC 2.7.4.13, 2.7.4.14, 2.7.4.25
   ATP + dCMP <=> ADP + dCDP  (cytosol)
   Genes: OGC_RS06175

14. Nucleoside-Diphosphate Kinase (ATP:dCDP), EC 2.7.4.6
   ATP + dCDP <=> ADP + dCTP  (cytosol)
   Genes: OGC_RS10930

15. Ribonucleoside-Diphosphate Reductase (CDP), EC 1.17.4.1
   CDP + Reduced thioredoxin => dCDP + Water + Oxidized thioredoxin  (cytosol)
   Genes: OGC_RS13840 and OGC_RS10840 and OGC_RS13835

16. Deoxyadenosine Kinase, EC 2.7.1.145, 2.7.1.74, 2.7.1.76
   ATP + 2-deoxyadenosine => ADP + dAMP(2-) + proton  (cytosol)
   Genes: (OGC_RS10970 or OGC_RS11445 or OGC_RS12230) and (OGC_RS11445 or OGC_RS12230 or OGC_RS10970)

17. ATP:AMP Phosphotransferase Ec:2.7.4.11
   ATP + dAMP(2-) <=> ADP + dADP  (cytosol)
   Genes: OGC_RS12920

18. adenylate kinase (dATP)
   AMP + dATP <=> ADP + dADP  (cytosol)
   Genes: 1138882.3.1458_17.peg

19. guanylate kinase (GMPdATP), EC 2.7.4.8
   dATP + GMP <=> dADP + GDP  (cytosol)
   Genes: OGC_RS16550 or OGC_RS07755

20. Nucleoside-Diphosphate Kinase (ATP:dADP), EC 2.7.4.6
   ATP + dADP <=> ADP + dATP  (cytosol)
   Genes: OGC_RS10930

21. Deoxyuridine Kinase (ATP:Deoxyuridine), EC 2.7.1.145, 2.7.1.21
   ATP + Deoxyuridine => ADP + dUMP + proton  (cytosol)
   Genes: OGC_RS14255

22. Thymidylate Synthase, EC 2.1.1.45
   dUMP + 5,10-Methylenetetrahydrofolate => 7,8-Dihydrofolate + dTMP  (cytosol)
   Genes: 1138882.3.97_20.peg

23. DTMP Kinase, EC 2.7.4.12, 2.7.4.13, 2.7.4.9
   ATP + dTMP => ADP + dTDP  (cytosol)
   Genes: OGC_RS15010

24. adenylate kinase (dTTP)
   AMP + dTTP <=> ADP + dTDP  (cytosol)
   Genes: 1138882.3.1458_17.peg

25. Nucleoside-Diphosphate Kinase (ATP:dTDP), EC 2.7.4.6
   ATP + dTDP <=> ADP + dTTP  (cytosol)
   Genes: OGC_RS10930

26. Deoxyuridine Phosphorylase, EC 2.4.2.1, 2.4.2.2, 2.4.2.3, 2.4.2.4
   Deoxyuridine + hydrogenphosphate <=> 2-Deoxy-D-ribose 1-phosphate + uracil  (cytosol)
   Genes: (OGC_RS13070 or OGC_RS13075) or OGC_RS13115

27. Nucleoside-Diphosphate Kinase (ATP:GDP), EC 2.7.4.6
   ATP + GDP <=> ADP + GTP  (cytosol)
   Genes: OGC_RS10930

28. Nucleoside-Diphosphate Kinase (ATP:UDP), EC 2.7.4.6
   ATP + UDP <=> ADP + UTP  (cytosol)
   Genes: 1138882.3.1044_16.peg

29. CTP Synthase (NH3), EC 6.3.4.2
   ATP + Ammonium + UTP => ADP + CTP + 2 proton + hydrogenphosphate  (cytosol)
   Genes: OGC_RS14915

30. UTPcytidine 5-phosphotransferase, EC 2.7.1.48
   Cytidine + UTP => CMP + proton + UDP  (cytosol)
   Genes: OGC_RS12455

31. ribonucleoside-triphosphate reductase (UTP), EC 1.17.4.2
   Reduced thioredoxin + UTP => dUTP + Water + Oxidized thioredoxin  (cytosol)
   Genes: OGC_RS15050

32. adenylate kinase (dUTP)
   AMP + dUTP <=> ADP + dUDP  (cytosol)
   Genes: 1138882.3.1458_17.peg

33. Nucleoside-Diphosphate Kinase (ATP:dUDP), EC 2.7.4.6
   ATP + dUDP <=> ADP + dUTP  (cytosol)
   Genes: OGC_RS10930

34. Uridine triphosphate:AMP phosphotransferase, EC 2.7.4.10
   AMP + UTP <=> ADP + UDP  (cytosol)
   Genes: 1138882.3.1458_17.peg

35. Purine-Nucleoside Phosphorylase (Adenosine), EC 2.4.2.1
   Adenosine + hydrogenphosphate <=> Adenine + alpha-D-Ribose 1-phosphate  (cytosol)
   Genes: OGC_RS13070 or OGC_RS13075

36. adenine deaminase, EC 3.5.4.2
   Adenine + Water + proton => Hypoxanthine + Ammonium  (cytosol)
   Genes: OGC_RS13460

37. Purine-Nucleoside Phosphorylase (Xanthosine), EC 2.4.2.-, 2.4.2.1
   hydrogenphosphate + xanthosine <=> alpha-D-Ribose 1-phosphate + Xanthine  (cytosol)
   Genes: OGC_RS13075 or OGC_RS13070

38. Ribonucleoside-Diphosphate Reductase (ADP), EC 1.17.4.1
   ADP + Reduced thioredoxin => dADP + Water + Oxidized thioredoxin  (cytosol)
   Genes: OGC_RS13835 and OGC_RS13840 and OGC_RS10840

39. Ribonucleoside-Diphosphate Reductase (GDP), EC 1.17.4.1
   GDP + Reduced thioredoxin => dGDP + Water + Oxidized thioredoxin  (cytosol)
   Genes: OGC_RS13840 and OGC_RS10840 and OGC_RS13835

40. adenylate kinase (dGTP)
   AMP + dGTP <=> ADP + dGDP  (cytosol)
   Genes: 1138882.3.1458_17.peg

41. Deoxyguanylate Kinase (dGMP:ATP), EC 2.7.4.12, 2.7.4.13, 2.7.4.8
   ATP + dGMP <=> ADP + dGDP  (cytosol)
   Genes: OGC_RS07755 or OGC_RS16550

42. Nucleoside-Diphosphate Kinase (ATP:dGDP), EC 2.7.4.6
   ATP + dGDP <=> ADP + dGTP  (cytosol)
   Genes: OGC_RS10930

43. Nucleoside triphosphate tripolyhydrolase, EC 3.1.5.1
   dGTP + Water => Deoxyguanosine + triphosphate(5-)  (cytosol)
   Genes: OGC_RS10330

44. ATP:Deoxyguanosine 5-Phosphotransferase, EC 2.7.1.113
   ATP + Deoxyguanosine => ADP + dGMP + proton  (cytosol)
   Genes: (OGC_RS12230 or OGC_RS11445 or OGC_RS10970) and (OGC_RS11445 or OGC_RS12230 or OGC_RS10970)

45. adenylate kinase (Inorganic triphosphate), EC 2.7.4.3
   AMP + triphosphate(5-) <=> ADP + Diphosphate  (cytosol)
   Genes: OGC_RS12920

46. Ribonucleoside-Diphosphate Reductase (UDP), EC 1.17.4.1
   Reduced thioredoxin + UDP => dUDP + Water + Oxidized thioredoxin  (cytosol)
   Genes: OGC_RS10840 and OGC_RS13840 and OGC_RS13835

47. ribonucleoside-triphosphate reductase (ATP), EC 1.17.4.2
   ATP + Reduced thioredoxin => dATP + Water + Oxidized thioredoxin  (cytosol)
   Genes: OGC_RS15050

48. ribonucleoside-triphosphate reductase (GTP), EC 1.17.4.2
   GTP + Reduced thioredoxin => dGTP + Water + Oxidized thioredoxin  (cytosol)
   Genes: OGC_RS15050

49. Thymidine Kinase (ATP:Thymidine), EC 2.7.1.145, 2.7.1.21
   ATP + Thymidine => ADP + dTMP + proton  (cytosol)
   Genes: OGC_RS14255

50. uridylate kinase (UMP), EC 2.7.4.22
   ATP + UMP => ADP + UDP  (cytosol)
   Genes: 1138882.3.639_15.peg

51. Adenylosuccinate Synthase, EC 6.3.4.4
   L-aspartate + GTP + IMP => N6-(1,2-Dicarboxyethyl)-AMP + GDP + 2 proton + hydrogenphosphate  (cytosol)
   Genes: 1138882.3.1528.peg

52. ITPcytidine 5-phosphotransferase, EC 2.7.4.14
   Cytidine + ITP(3-) => CMP + proton + IDP(3-)  (cytosol)
   Genes: OGC_RS06175

53. Nucleoside-Diphosphate Kinase (ATP:IDP), EC 2.7.4.6
   ATP + IDP(3-) <=> ADP + ITP(3-)  (cytosol)
   Genes: OGC_RS10930

54. Guanylate Kinase (GMP:ATP), EC 2.7.4.8
   ATP + GMP <=> ADP + GDP  (cytosol)
   Genes: OGC_RS16550 or OGC_RS07755

55. GMP Reductase, EC 1.7.1.7
   GMP + 2 proton + Nicotinamide adenine dinucleotide phosphate - reduced => IMP + Nicotinamide adenine dinucleotide phosphate + Ammonium  (cytosol)
   Genes: 1138882.3.208.peg

56. IMP Dehydrogenase, EC 1.1.1.205
   Water + IMP + Nicotinamide adenine dinucleotide => proton + Nicotinamide adenine dinucleotide - reduced + Xanthosine 5-phosphate  (cytosol)
   Genes: 1138882.3.1503_19.peg

57. GMP Synthase, EC 6.3.5.2
   ATP + L-glutamine + Water + Xanthosine 5-phosphate => AMP + L-glutamate + GMP + 2 proton + Diphosphate  (cytosol)
   Genes: 1138882.3.1554_17.peg

Subsystem: Nucleotide interconversion